ModelinRefCondition_dhf_c (bgoli/cbmpy-dev): Tyrosine, Tryptophan, and Phenylalanine Metabolism
Organism: an organism or community that the file does not name
19 reactions.
The model file names no subsystems; reactions are grouped by the subsystem or pathway that their identifiers have in BiGG, VMH, KEGG or MetaCyc, so a group may be only a fragment of its pathway.

1. tyrosine transaminase, EC 2.6.1.1, 2.6.1.5, 2.6.1.57
   2-Oxoglutarate + L-Tyrosine ⇌ 3-(4-Hydroxyphenyl)pyruvate + L-Glutamate  (cytosol)

2. phenylalanine transaminase, EC 2.6.1.1, 2.6.1.5, 2.6.1.57
   2-Oxoglutarate + L-Phenylalanine ⇌ L-Glutamate + Phenylpyruvate  (cytosol)

3. shikimate kinase, EC 2.7.1.71
   ATP + Shikimate → ADP + H+ + Shikimate 5-phosphate  (cytosol)

4. chorismate synthase, EC 4.2.3.5
   5-O-(1-Carboxyvinyl)-3-phosphoshikimate → Phosphate + chorismate  (cytosol)

5. anthranilate synthase, EC 4.1.3.27
   L-Glutamine + chorismate → H+ + L-Glutamate + Pyruvate + Anthranilate  (cytosol)

6. anthranilate phosphoribosyltransferase, EC 2.4.2.18
   5-Phospho-alpha-D-ribose 1-diphosphate + Anthranilate → Diphosphate + N-(5-Phospho-D-ribosyl)anthranilate  (cytosol)

7. phosphoribosylanthranilate isomerase (irreversible), EC 5.3.1.24
   N-(5-Phospho-D-ribosyl)anthranilate → 1-(2-Carboxyphenylamino)-1-deoxy-D-ribulose 5-phosphate  (cytosol)

8. indole-3-glycerol-phosphate synthase, EC 4.1.1.48
   H+ + 1-(2-Carboxyphenylamino)-1-deoxy-D-ribulose 5-phosphate → CO2 + H2O + C'-(3-Indolyl)-glycerol 3-phosphate  (cytosol)

9. Tryptophan synthase (indoleglycerol phosphate), EC 4.1.2.8, 4.2.1.20
   C'-(3-Indolyl)-glycerol 3-phosphate → Glyceraldehyde 3-phosphate + Indole  (cytosol)

10. Tryptophan synthase (indole), EC 4.2.1.122, 4.2.1.20
   Indole + L-Serine ⇌ L-Tryptophan + H2O  (cytosol)

11. tryptophan synthase (indoleglycerol phosphate), EC 4.2.1.20
   L-Serine + C'-(3-Indolyl)-glycerol 3-phosphate → H2O + Glyceraldehyde 3-phosphate + L-Tryptophan  (cytosol)

12. chorismate mutase, EC 5.4.99.5
   chorismate → Prephenate  (cytosol)

13. prephenate dehydratase, EC 4.2.1.51, 4.2.1.91
   H+ + Prephenate → CO2 + H2O + Phenylpyruvate  (cytosol)

14. prephenate dehydrogenase, EC 1.3.1.12
   NAD+ + Prephenate → NADH + 3-(4-Hydroxyphenyl)pyruvate + CO2  (cytosol)

15. amidase, EC 3.5.1.4
   H2O + Indole-3-acetamide → Ammonium + Indole-3-acetate  (cytosol)

16. amidase, EC 3.5.1.11, 3.5.1.4
   H2O + 2-Phenylacetamide → Ammonium + Phenylacetic acid  (cytosol)

17. 3-deoxy-D-arabino-heptulosonate 7-phosphate synthetase, EC 2.5.1.54
   H2O + D-Erythrose 4-phosphate + Phosphoenolpyruvate → Phosphate + 2-Dehydro-3-deoxy-D-arabino-heptonate 7-phosphate  (cytosol)

18. 3-dehydroquinate synthase, EC 4.2.3.4
   2-Dehydro-3-deoxy-D-arabino-heptonate 7-phosphate → Phosphate + 3-Dehydroquinate  (cytosol)

19. 3-dehydroquinate dehydratase, irreversible, EC 4.2.1.10
   3-Dehydroquinate → H2O + 3-Dehydroshikimate  (cytosol)